iECSF_1327 (pascalaldo/bigg_models_data): Exchange/demand reaction
Organism: an organism or community that the file does not name
173 reactions.
The model file names no subsystems; reactions are grouped by the subsystem or pathway that their identifiers have in BiGG, VMH, KEGG or MetaCyc, so a group may be only a fragment of its pathway.

Boundary reactions, cytosol, leaves the system: 5'-deoxyribose; S-Adenosyl-4-methylthio-2-oxobutanoate.
Boundary reactions, extracellular space, leaves the system: 1,5-Diaminopentane; 2-Dehydro-3-deoxy-D-gluconate; 4-Aminobutanoate; 4-Hydroxyphenylacetaldehyde; Acetate; Acetoacetate; Acetaldehyde; N-Acetyl-D-galactosamine; N-Acetyl-D-glucosamine; N-Acetyl-D-mannosamine; N-Acetylneuraminate; Adenine; Adenosine; Adenosylcobalamin; 2-Oxoglutarate; D-Alanyl-D-alanine; Allantoin; AMP; Arbutin; arsenite; Biotin; Butyrate (n-C4:0); butanesulfonate; Cobinamide; Cadmium; Cys-Gly; Choline; N,N'-diacetylchitobiose; Citrate; CMP; L-Carnitine; Cytosine; Cyanate; Cytidine; Deoxycytidine; Dodecanoate (n-C12:0); Deoxyguanosine; Deoxyinosine; Dimethyl sulfide; Dimethyl sulfoxide; Dopamine; dTMP; Deoxyuridine; Ethanolamine; ethanesulfonate; Ethanol; Formaldehyde; Ferrichrome; Formate; D-Fructose; D-Fructuronate; Fumarate; D-Glucose 6-phosphate; D-Galactose; Galactitol; D-Galacturonate; D-Glucosamine; gamma-butyrobetaine; D-Gluconate; D-Glucarate; D-Glucuronate; Glycine; Glycine betaine; Glycerol; Glycerol 3-phosphate; Glycolate; Guanosine; Oxidized glutathione; Reduced glutathione; GTP; Guanine; H2; Hydrogen peroxide; Hydrogen sulfide; Hexadecanoate (n-C16:0); Hg2+; Hypoxanthine; Indole; myo-Inositol; Inosine; Isethionic acid; Lactose; Maltose; Maltohexaose; Maltotriose; D-Mannose; D-Mannose 6-phosphate; Melibiose; Methanol; D-Mannitol; methanesulfonate; Nitrous oxide; Nicotinate; NMN; Nitric oxide; Nitrite; Nitrate; octadecanoate (n-C18:0); octadecenoate (n-C18:1); Ornithine; Orotate; Phenethylamine; Protoheme; Propionate (n-C3:0); Propanal; Phenylpropanoate; Phosphonate; Putrescine; Pyridoxamine; Pyridoxal; Pyridoxine; Pyruvate; L-Rhamnose; Shikimate; Sulfite; Spermidine; Succinate; Sucrose; sulfoacetate; Taurine; Thiamin; Thymine; Thymidine; trimethylamine; Trimethylamine N-oxide; Trehalose; Thiosulfate; tetradecanoate (n-C14:0); Tyramine; Uracil; Urea; Uridine; Xanthine; Xanthosine; 4-Hydroxyphenylacetate; 4-Aminobenzoate; cis-Aconitate; Tetrathionate; Oxaloacetate; 2-Deoxy-D-ribose; Diacetyl; cellobiose; (R,R)-2,3-Butanediol; 1,3-Propanediol; Benzoate; Phenylacetic acid; Salicin; D Galactosamine; Raffinose.
Boundary reactions, extracellular space, both ways: Calcium; Cob(I)alamin; Chloride; CO2; Co2+; Cu2+; Fe2+; Fe3+; H+; H2O; potassium; magnesium; Mn2+; Molybdate; Sodium; Ammonium; nickel; O2; Phosphate; Selenate; Sulfate; Zinc.